Borkfalkia_sp904373255_corn_gapFilled_adapted (ParkinsonLab/Chicken_microbiome): Bifidobacterium shunt
Organism: an organism or community that the file does not name
23 reactions and 4 genes.

reaction | equation | compartment | EC | gene rule | PMID
ATP:pyruvate 2-O-phosphotransferase | H+ + ADP + Phosphoenolpyruvate => Pyruvate + ATP | cytosol | 2.7.1.40 | k141_255_16853_18256 | -
GTP:pyruvate 2-O-phosphotransferase | H+ + Phosphoenolpyruvate + GDP => Pyruvate + GTP | cytosol | 2.7.1.40 | k141_255_16853_18256 | -
CTP:pyruvate 2-O-phosphotransferase | H+ + Phosphoenolpyruvate + CDP => Pyruvate + CTP | cytosol | 2.7.1.40 | k141_255_16853_18256 | -
UTP:pyruvate 2-O-phosphotransferase | H+ + UDP + Phosphoenolpyruvate => Pyruvate + UTP | cytosol | 2.7.1.40 | k141_255_16853_18256 | -
ITP:pyruvate 2-O-phosphotransferase | H+ + Phosphoenolpyruvate + IDP => Pyruvate + ITP | cytosol | 2.7.1.40 | k141_255_16853_18256 | -
dATP:pyruvate 2-O-phosphotransferase | H+ + Phosphoenolpyruvate + dADP => Pyruvate + dATP | cytosol | 2.7.1.40 | k141_255_16853_18256 | -
2-Phospho-D-glycerate 2,3-phosphomutase | 2-Phospho-D-glycerate <=> 3-Phosphoglycerate | cytosol | 5.4.2.12 | k141_452_2182_656 | -
dGTP:pyruvate 2-O-phosphotransferase | H+ + Phosphoenolpyruvate + dGDP => Pyruvate + dGTP | cytosol | 2.7.1.40 | k141_255_16853_18256 | -
NTP:pyruvate O2-phosphotransferase | H+ + Phosphoenolpyruvate + NDP => Pyruvate + NTP | cytosol | 2.7.1.40 | k141_255_16853_18256 | -
Ribulose Phosphate 3 Epimerase | L-ribulose-5-phosphate <=> L-Xylulose 5-phosphate | cytosol | 5.1.3.1 | - | -
D-ribose-5-phosphate aldose-ketose-isomerase | ribose-5-phosphate <=> D-Ribulose5-phosphate | cytosol | 5.3.1.6 | - | -
D-Ribulose-5-phosphate 3-epimerase | D-Ribulose5-phosphate <=> D-Xylulose5-phosphate | cytosol | 5.1.3.1 | - | -
D-Fructose 6-phosphate:D-glyceraldehyde-3-phosphate glycolaldehyde transferase | D-fructose-6-phosphate + Glyceraldehyde3-phosphate <=> D-Xylulose5-phosphate + D-Erythrose4-phosphate | cytosol | 2.2.1.1 | k141_331_4567_6534 | -
Sedoheptulose-7-phosphate:D-glyceraldehyde-3-phosphate glycolaldehyde transferase | Glyceraldehyde3-phosphate + Sedoheptulose7-phosphate <=> ribose-5-phosphate + D-Xylulose5-phosphate | cytosol | 2.2.1.1 | k141_331_4567_6534 | -
sedoheptulose-7-phosphate:D-glyceraldehyde-3-phosphate glycolaldehydetransferase | ribose-5-phosphate + Aminofructose 6-phosphate <=> Sedoheptulose7-phosphate + Iminoerythrose 4-phosphate | cytosol | 2.2.1.1 | k141_331_4567_6534 | -
D-Sedoheptulose-7-phosphate:thiamin diphosphate glycolaldehydetransferase | TPP + Sedoheptulose7-phosphate <=> ribose-5-phosphate + 2-(1,2-Dihydroxyethyl)-TPP | cytosol | 2.2.1.1 | k141_331_4567_6534 | -
D-xylulose-5-phosphate:thiamin diphosphate glycolaldehydetransferase | TPP + D-Xylulose5-phosphate <=> Glyceraldehyde3-phosphate + 2-(1,2-Dihydroxyethyl)-TPP | cytosol | 2.2.1.1 | k141_331_4567_6534 | -
D-Glyceraldehyde-3-phosphate:NAD+ oxidoreductase(phosphorylating) | Phosphate + NAD + Glyceraldehyde3-phosphate <=> H+ + NADH + 1,3-Bisphospho-D-glycerate | cytosol | 1.2.1.12 | k141_279_890_1891 | -
Sedoheptulose-7-phosphate:D-glyceraldehyde-3-phosphate glycolaldehyde transferase | Glyceraldehyde3-phosphate + Sedoheptulose7-phosphate <=> D-Xylulose5-phosphate + alpha-D-Ribose 5-phosphate | cytosol | 2.2.1.1 | k141_331_4567_6534 | -
beta-D-Fructose 6-phosphate:D-glyceraldehyde-3-phosphate glycolaldehyde transferase | Glyceraldehyde3-phosphate + 6-O-phosphonato-beta-D-fructofuranose <=> D-Xylulose5-phosphate + D-Erythrose4-phosphate | cytosol | 2.2.1.1 | k141_331_4567_6534 | -
D-ribose-5-phosphate aldose-ketose-isomerase | alpha-D-Ribose 5-phosphate <=> D-Ribulose5-phosphate | cytosol | 5.3.1.6 | - | -
sedoheptulose-7-phosphate:D-glyceraldehyde-3-phosphate glycolaldehydetransferase | Aminofructose 6-phosphate + alpha-D-Ribose 5-phosphate <=> Sedoheptulose7-phosphate + Iminoerythrose 4-phosphate | cytosol | 2.2.1.1 | k141_331_4567_6534 | -
D-Sedoheptulose-7-phosphate:thiamin diphosphate glycolaldehydetransferase | TPP + Sedoheptulose7-phosphate <=> 2-(1,2-Dihydroxyethyl)-TPP + alpha-D-Ribose 5-phosphate | cytosol | 2.2.1.1 | k141_331_4567_6534 | -

Genes: k141_255_16853_18256, k141_279_890_1891, k141_331_4567_6534, k141_452_2182_656